One subsystem of AGORA2 Escherichia coli P0302308 10, a genome-scale metabolic model of Escherichia coli P0302308 10, version 2.01: 11 reactions and 12 genes.

1. Acetyl Coenzyme A C-Acetyltransferase, EC 2.3.1.9
   2 Acetyl-CoA <=> Acetoacetyl-CoA + CoA  (cytosol)
   Genes: (ECP030230810_RS12220 or ECP030230810_RS04575) or (ECP030230810_RS12220 or ECP030230810_RS09870 or ECP030230810_RS04575)
   Rhea 21039; KEGG R00238; MetaNetX MNXR95194

2. anthranilate synthase, EC 4.1.3.27
   chorismate + L-glutamine => anthranilate + L-glutamate + H+ + Pyruvate  (cytosol)
   Genes: 1116158.3.1419_1.peg
   MetaNetX MNXR32743

3. anthranilate phosphoribosyltransferase, EC 2.4.2.18
   anthranilate + 5-Phospho-alpha-D-ribose 1-diphosphate => Diphosphate + N-(5-Phospho-D-ribosyl)anthranilate  (cytosol)
   Genes: 1116158.3.1418_5.peg
   MetaNetX MNXR68365

4. phosphoribosylanthranilate isomerase, EC 5.3.1.24
   N-(5-Phospho-D-ribosyl)anthranilate <=> 1-(2-Carboxyphenylamino)-1-deoxy-D-ribulose 5-phosphate  (cytosol)
   Genes: 1116158.3.1417_9_6.peg
   MetaNetX MNXR4422

5. indole-3-glycerol-phosphate synthase, EC 4.1.1.48
   1-(2-Carboxyphenylamino)-1-deoxy-D-ribulose 5-phosphate + H+ => C-(3-Indolyl)-glycerol 3-phosphate + CO2 + H2O  (cytosol)
   Genes: 1116158.3.1417_9_6.peg
   MetaNetX MNXR3091

6. tryptophan synthase (indoleglycerol phosphate), EC 4.2.1.20
   C-(3-Indolyl)-glycerol 3-phosphate + L-serine => Glyceraldehyde 3-phosphate + H2O + L-tryptophan  (cytosol)
   Genes: 1116158.3.1415_10.peg or 1116158.3.1416_11.peg
   MetaNetX MNXR7565

7. (1S,2R)-1-C-(indol-3-yl)glycerol 3-phosphate, EC 4.2.1.20
   C-(3-Indolyl)-glycerol 3-phosphate <=> Glyceraldehyde 3-phosphate + Indole  (cytosol)
   Genes: ECP030230810_RS17535 and ECP030230810_RS17540
   MetaNetX MNXR9546

8. tryptophan synthase (indole), EC 4.2.1.122, 4.2.1.20
   Indole + L-serine => H2O + L-tryptophan  (cytosol)
   Genes: ECP030230810_RS17535 and ECP030230810_RS17540

9. Tryptophan 2-monooxygenase, EC 1.13.12.3
   O2 + L-tryptophan => CO2 + H2O + Indole-3-acetamide  (cytosol)
   MetaNetX MNXR7538

10. Tryptophanase (L-tryptophan) irreversible
   H2O + L-tryptophan => Indole + Ammonium + Pyruvate  (cytosol)

11. anthranilate synthase 2, EC 4.1.3.27
   chorismate + Ammonium => anthranilate + H2O + H+ + Pyruvate  (cytosol)
   Genes: ECP030230810_RS17520 and ECP030230810_RS17525
   MetaNetX MNXR81688

Subsystem: Tryptophan metabolism